Steroid degradation - Burkholderia humptydooensis 2002721687
KEGG pathway bul00984
Organism: Burkholderia humptydooensis 2002721687 (Prokaryotes > Bacteria > Betaproteobacteria > Burkholderia)
The steps and any description are KEGG's general ones. This genome's genes are matched to them by orthology.
Class: Metabolism > Xenobiotics biodegradation and metabolism

Reactions:
- 3-Hydroxy-5,9,17-trioxo-4,5:9,10-disecoandrosta-1(10),2-dien-4-oate => 3-[(3aS,4S,7aS)-7a-Methyl-1,5-dioxo-octahydro-1H-inden-4-yl]propanoate. 3-Hydroxy-5,9,17-trioxo-4,5:9,10-disecoandrosta-1(10),2-dien-4-oate + H2O <=> 3-[(3aS,4S,7aS)-7a-Methyl-1,5-dioxo-octahydro-1H-inden-4-yl]propanoate + (2Z,4Z)-2-Hydroxyhexa-2,4-dienoate (R09883, EC 3.7.1.17). Catalysed by 4,5:9,10-diseco-3-hydroxy-5,9,17-trioxoandrosta-1(10),2-diene-4-oate hydrolase: hsaD (BW21_2676).
- 3-[(3aS,4S,5R,7aS)-5-Hydroxy-7a-methyl-1-oxooctahydro-1H-inden-4-yl]-3-oxopropanoyl-CoA => Acetyl-CoA + (3aS,4S,5R,7aS)-5-Hydroxy-7a-methyl-1-oxooctahydro-1H-indene-4-carboxyl-CoA. 3-[(3aS,4S,5R,7aS)-5-Hydroxy-7a-methyl-1-oxooctahydro-1H-inden-4-yl]-3-oxopropanoyl-CoA + CoA <=> (3aS,4S,5R,7aS)-5-Hydroxy-7a-methyl-1-oxooctahydro-1H-indene-4-carboxyl-CoA + Acetyl-CoA (R13479, EC 2.3.1.16). Catalysed by acetyl-CoA acyltransferase: BW21_1724, BW21_3287.
- 9-Carboxy-6-methyl-3,7-dioxononanoyl-CoA => Acetyl-CoA + 7-Carboxy-4-methyl-5-oxoheptanoyl-CoA. 9-Carboxy-6-methyl-3,7-dioxononanoyl-CoA + CoA <=> 7-Carboxy-4-methyl-5-oxoheptanoyl-CoA + Acetyl-CoA (R13483, EC 2.3.1.16). Catalysed by acetyl-CoA acyltransferase: BW21_1724, BW21_3287.
- (25R)-3-Oxocholest-4-en-26-oyl-CoA <=> (25S)-3-Oxocholest-4-en-26-oyl-CoA (R13462, EC 5.1.99.4). Catalysed by alpha-methylacyl-CoA racemase: BW21_135.
- 3,24-Dioxocholest-4-en-26-oyl-CoA => Propanoyl-CoA + 3-Oxochol-4-en-24-oyl-CoA. 3,24-Dioxocholest-4-en-26-oyl-CoA + CoA <=> 3-Oxochol-4-en-24-oyl-CoA + Propanoyl-CoA (R13467, EC 2.3.1.16). Catalysed by acetyl-CoA acyltransferase: BW21_1724, BW21_3287.
- 3,22-Dioxochol-4-en-24-oyl-CoA => Acetyl-CoA + 3-Oxopregnene-20-carboxyl-CoA. 3,22-Dioxochol-4-en-24-oyl-CoA + CoA <=> 3-Oxopregnene-20-carboxyl-CoA + Acetyl-CoA (R13471, EC 2.3.1.16). Catalysed by acetyl-CoA acyltransferase: BW21_1724, BW21_3287.
